AGORA2 Escherichia coli KTE101: Tryptophan metabolism
Organism: Escherichia coli KTE101
18 reactions and 28 genes.

1. 5-Hydroxy-L-Tryptophan Decarboxy-Lyase (5HLTDL), EC 4.1.1.28
   5-hydroxy-L-tryptophan + H+ → CO2 + Serotonin  (cytosol)
   Genes: A1WM_RS08960 or WP_001005579.1

2. 5-Hydroxykynurenamine Decarboxy-Lyase (5HXKYNDCL), EC 4.1.1.28
   5-hydroxykynurenine + H+ → 5-Hydroxykynurenamine + CO2  (cytosol)
   Genes: WP_001005579.1 or A1WM_RS08960

3. Acetyl Coenzyme A C-Acetyltransferase (ACACT1r), EC 2.3.1.9
   2 Acetyl-CoA ⇌ Acetoacetyl-CoA + CoA  (cytosol)
   Genes: (WP_000438743.1 or A1WM_RS17005 or A1WM_RS17775 or A1WM_RS09525 or WP_000531936.1) or (A1WM_RS17005 or WP_000786527.1 or A1WM_RS14635 or WP_000656029.1 or A1WM_RS17775 or A1WM_RS09525)

4. anthranilate synthase (ANS), EC 4.1.3.27
   chorismate + L-glutamine → anthranilate + L-glutamate + H+ + Pyruvate  (cytosol)
   Genes: 1182700.3.35_2_5.peg or 1182700.3.36_1.peg

5. anthranilate phosphoribosyltransferase (ANPRT), EC 2.4.2.18
   anthranilate + 5-Phospho-alpha-D-ribose 1-diphosphate → Diphosphate + N-(5-Phospho-D-ribosyl)anthranilate  (cytosol)
   Genes: 1182700.3.35_2_5.peg

6. phosphoribosylanthranilate isomerase (PRAI), EC 5.3.1.24
   N-(5-Phospho-D-ribosyl)anthranilate ⇌ 1-(2-Carboxyphenylamino)-1-deoxy-D-ribulose 5-phosphate  (cytosol)
   Genes: 1182700.3.34_9_6.peg

7. indole-3-glycerol-phosphate synthase (IGPS), EC 4.1.1.48
   1-(2-Carboxyphenylamino)-1-deoxy-D-ribulose 5-phosphate + H+ → C-(3-Indolyl)-glycerol 3-phosphate + CO2 + H2O  (cytosol)
   Genes: 1182700.3.34_9_6.peg

8. tryptophan synthase (indoleglycerol phosphate) (TRPS1), EC 4.2.1.20
   C-(3-Indolyl)-glycerol 3-phosphate + L-serine → Glyceraldehyde 3-phosphate + H2O + L-tryptophan  (cytosol)
   Genes: 1182700.3.32_10.peg or 1182700.3.33_11.peg

9. (1S,2R)-1-C-(indol-3-yl)glycerol 3-phosphate (TRPS3r), EC 4.2.1.20
   C-(3-Indolyl)-glycerol 3-phosphate ⇌ Glyceraldehyde 3-phosphate + Indole  (cytosol)
   Genes: (A1WM_RS22565 and A1WM_RS22570) or A1WM_RS05155

10. tryptophan synthase (indole) (TRPS2), EC 4.2.1.122, 4.2.1.20
   Indole + L-serine → H2O + L-tryptophan  (cytosol)
   Genes: (A1WM_RS22565 and A1WM_RS22570) or A1WM_RS05155

11. L-Tryptophan Decarboxy-Lyase (LTDCL), EC 4.1.1.28
   H+ + L-tryptophan → CO2 + Tryptamine  (cytosol)
   Genes: A1WM_RS08960 or WP_001005579.1

12. Tryptophan 2-monooxygenase (L_TRPCOO), EC 1.13.12.3
   O2 + L-tryptophan → CO2 + H2O + Indole-3-acetamide  (cytosol)

13. Tryptophanase (L-tryptophan) irreversible (TRPAS2i)
   H2O + L-tryptophan → Indole + Ammonium + Pyruvate  (cytosol)

14. anthranilate synthase 2 (ANS2), EC 4.1.3.27
   chorismate + Ammonium → anthranilate + H2O + H+ + Pyruvate  (cytosol)
   Genes: (A1WM_RS22555 and A1WM_RS22550) or (WP_001594808.1 or A1WM_RS05325)

15. 5-(2-Formylethyl)-4,6-dihydroxypicolinate: NADP+ Oxidoreductase (FEDHPNTOR)
   5-(beta-Formylethyl)-4,6-dihydroxypicolinate + H2O + NADP+ ⇌ 5-(beta-Carboxyethyl)-4,6-dihydroxypicolinate + 2 H+ + NADPH  (cytosol)
   Genes: A1WM_RS11695 or WP_000799956.1 or WP_001289165.1

16. 5-(2-Formylethyl)-4,6-dihydroxypicolinate: NAD+ Oxidoreductase (FEDHPOR)
   5-(beta-Formylethyl)-4,6-dihydroxypicolinate + H2O + NAD+ ⇌ 5-(beta-Carboxyethyl)-4,6-dihydroxypicolinate + 2 H+ + NADH  (cytosol)
   Genes: A1WM_RS11695 or WP_000799956.1 or WP_001289165.1

17. Catalase (HMR_4227), EC 1.11.1.6
   2 3-hydroxyanthranilate + 4 O2 → Cinnavalininate + 2 Hydrogen peroxide + 4 H+ + 2 superoxide  (cytosol)
   Genes: A1WM_RS09025 or A1WM_RS20230

18. Picolinic Acid Decarboxylase (PCLAD), EC 4.1.1.45
   cis,cis-2-amino-3-(3-oxoprop-1-enyl)but-2-enedioate + H+ → 2-aminomuconate 6-semialdehyde(1-) + CO2  (cytosol)
   Genes: WP_001265681.1

Genes: A1WM_RS08960, WP_001005579.1, WP_000438743.1, A1WM_RS17005, A1WM_RS17775, A1WM_RS09525, WP_000531936.1, WP_000786527.1, A1WM_RS14635, WP_000656029.1, 1182700.3.35_2_5.peg, 1182700.3.36_1.peg, A1WM_RS22555, A1WM_RS22550, WP_001594808.1, A1WM_RS05325, A1WM_RS11695, WP_000799956.1, WP_001289165.1, A1WM_RS09025, A1WM_RS20230, 1182700.3.34_9_6.peg, WP_001265681.1, 1182700.3.32_10.peg, 1182700.3.33_11.peg, A1WM_RS22565, A1WM_RS22570, A1WM_RS05155